Andres (Talon-Jost/SynCom): adenosine ribonucleotides de novo biosynthesis
Organism: an organism or community that the file does not name
5 reactions and 4 genes.

1. ATP:AMP phosphotransferase, EC 2.7.4.3
   H+ + ATP + AMP ⇌ 2 ADP  (cytosol)
   Genes: gnl_DSMZ_unitig_0_quiver_consensus_1294377_1295021

2. IMP:L-aspartate ligase (GDP-forming), EC 6.3.4.4
   IMP + GTP + L-Aspartate → Phosphate + 2 H+ + GDP + Adenylosuccinate  (cytosol)
   Genes: gnl_DSMZ_unitig_0_quiver_consensus_666392_667678

3. N6-(1,2-dicarboxyethyl)AMP AMP-lyase (fumarate-forming), EC 4.3.2.2
   Adenylosuccinate ⇌ AMP + Fumarate  (cytosol)
   Genes: gnl_DSMZ_unitig_0_quiver_consensus_4518413_4519780

4. 1-(5'-Phosphoribosyl)-5-amino-4-(N-succinocarboxamide)-imidazole AMP-lyase, EC 4.3.2.2
   SAICAR ⇌ H+ + Fumarate + AICAR  (cytosol)
   Genes: gnl_DSMZ_unitig_0_quiver_consensus_4518413_4519780

5. ATP:dAMP phosphotransferase, EC 2.7.4.3
   H+ + ATP + dAMP ⇌ ADP + dADP  (cytosol)
   Genes: gnl_DSMZ_unitig_0_quiver_consensus_1294377_1295021 or gnl_DSMZ_unitig_0_quiver_consensus_6871775_6872386

Genes: gnl_DSMZ_unitig_0_quiver_consensus_1294377_1295021, gnl_DSMZ_unitig_0_quiver_consensus_4518413_4519780, gnl_DSMZ_unitig_0_quiver_consensus_666392_667678, gnl_DSMZ_unitig_0_quiver_consensus_6871775_6872386